# Cardiolipin Biosynthesis CL(16:0/18:0/18:3(9Z,12Z,15Z)/22:1(13Z)) (SMP0080995, PW082011)

Organism: Arabidopsis thaliana
Category: Metabolite Pathway / Metabolic

## Steps
1. NADH + Dihydroxyacetone phosphate + Hydrogen Ion => NAD + Glycerol 3-phosphate; catalyst: Glycerol-3-phosphate dehydrogenase [NAD(+)], chloroplastic (DHAPRD)
2. Palmityl-CoA + Glycerol 3-phosphate => Coenzyme A + LPA(16:0/0:0); catalyst: glycerol-3-phosphate acyltransferase 1 (GPAT1)
3. Stearoyl-CoA + LPA(16:0/0:0) => Coenzyme A + PA(16:0/18:0); catalyst: 1-acyl-sn-glycerol-3-phosphate acyltransferase 3 (LPAT3)
4. Transport: PA(16:0/18:0) [Mitochondrial Outer Membrane] => PA(16:0/18:0) [Mitochondrial Inner Membrane]
5. Cytidine triphosphate + PA(16:0/18:0) => CDP-DG(16:0/18:0) + Pyrophosphate; catalyst: Phosphatidate cytidylyltransferase 1 (CDS1); EC 2.7.7.41
6. CDP-DG(16:0/18:0) + Glycerol 3-phosphate => Cytidine monophosphate + PGP(16:0/18:0); catalyst: CDP-diacylglycerol--glycerol-3-phosphate 3-phosphatidyltransferase 1, chloroplastic (PGP1); EC 2.7.8.5
7. Water + PGP(16:0/18:0) => PG(16:0/18:0) + Phosphate; catalyst: Putative dual specificity protein phosphatase DSP8 (AT2G35680)
8. CDP-DG(18:3(9Z,12Z,15Z)/22:1(13Z)) + PG(16:0/18:0) => Cytidine monophosphate + CL(16:0/18:0/18:3(9Z,12Z,15Z)/22:1(13Z)); catalyst: Cardiolipin synthase (CMP-forming), mitochondrial (CLS)

## Linked pathways
Glycolysis via Dihydroxyacetone phosphate

## Proteins
Cardiolipin synthase (CMP-forming), mitochondrial (CLS, Q93YW7); Phosphatidate cytidylyltransferase 1 (CDS1, O04928); 1-acyl-sn-glycerol-3-phosphate acyltransferase 3 (LPAT3, Q9SYC8); Putative dual specificity protein phosphatase DSP8 (AT2G35680, Q9ZQP1); glycerol-3-phosphate acyltransferase 1 (GPAT1, Q9SHJ5); CDP-diacylglycerol--glycerol-3-phosphate 3-phosphatidyltransferase 1, chloroplastic (PGP1, O80952); Glycerol-3-phosphate dehydrogenase [NAD(+)] 1, chloroplastic (DHAPRD, Q9SCX9)

## Metabolites
CDP-DG(16:0/18:0); CDP-DG(18:3(9Z,12Z,15Z)/22:1(13Z)); CL(16:0/18:0/18:3(9Z,12Z,15Z)/22:1(13Z)); Coenzyme A; Cytidine monophosphate; Cytidine triphosphate; Dihydroxyacetone phosphate; Glycerol 3-phosphate; Hydrogen Ion; LPA(16:0/0:0); NAD; NADH; PA(16:0/18:0); PG(16:0/18:0); PGP(16:0/18:0); Palmityl-CoA; Phosphate; Pyrophosphate; Stearoyl-CoA; Water

## Description
Cardiolipin (CL) is an important component of the inner mitochondrial membrane, and it is essential for the optimal function of numerous enzymes that are involved in mitochondrial energy metabolism (Wikipedia). Cardiolipin biosynthesis occurs mainly in the mitochondria. All membrane-localized enzymes are coloured dark green in the image. First, dihydroxyacetone phosphate (or glycerone phosphate) from glycolysis is used by the chloroplastic enzyme glycerol-3-phosphate dehydrogenase [NAD(+)] to synthesize sn-glycerol 3-phosphate. Second, the mitochondrial enzyme glycerol-3-phosphate acyltransferase esterifies an acyl-group to the sn-1 position of sn-glycerol 3-phosphate to form 1-acyl-sn-glycerol 3-phosphate (lysophosphatidic acid or LPA). Third, the enzyme 1-acyl-sn-glycerol-3-phosphate acyltransferase converts LPA into phosphatidic acid (PA or 1,2-diacyl-sn-glycerol 3-phosphate) by esterifying an acyl-group to the sn-2 position of the glycerol backbone. PA is then transferred to the inner mitochondrial membrane to continue cardiolipin synthesis. Fourth, magnesium-dependent phosphatidate cytidylyltransferase catalyzes the conversion of PA into CDP-diacylglycerol. Fifth, CDP-diacylglycerol--glycerol-3-phosphate 3-phosphatidyltransferase synthesizes phosphatidylglycerophosphate (PGP). Sixth, phosphatidylglycerophosphatase and protein-tyrosine phosphatase dephosphorylates PGP to form phosphatidylglycerol (PG). Last, cardiolipin synthase catalyzes the synthesis of cardiolipin by transferring a phosphatidyl group from a second CDP-diacylglycerol to PG. It requires a divalent metal cation cofactor.

## References
PMID 22409430, PMID 22303259, PMID 9628582, PMID 27862469, PMID 14593172, PMID 12897259, PMID 11130712, PMID 14993207, PMID 9085581, PMID 12068104, PMID 10617197